One subsystem of 1316414.3 (emmamglass/PATHGENN), a genome-scale metabolic model of Enterococcus sp. HSIEG1: 5 reactions and 2 genes.
The model file names no subsystems; reactions are grouped by the subsystem or pathway that their identifiers have in BiGG, VMH, KEGG or MetaCyc, so a group may be only a fragment of its pathway.
Gene identifiers with a prefix, such as bge:BC1002_4686, appear to be sequence matches in KEGG and can belong to other species.

1. 4-Methylmuconolactone lyase (decyclizing), EC 5.5.1.1, 5.5.1.7
   4-Methylmuconolactone → H+ + 3-Methyl-cis,cis-muconate  (cytosol)
   Genes: bge:BC1002_4686

2. muconate cycloisomerase, EC 5.5.1.1
   3-Methyl-cis,cis-muconate + H+ ⇌ 3-Methylmuconolactone  (cytosol)
   Genes: bge:BC1002_4686

3. Dienelactone Hydrolase, EC 3.1.1.45
   2-Chloro-5-methyl-cis-dienelactone + H2O ⇌ 2-Chloro-5-methylmaleylacetate + H+  (cytosol)
   Genes: llu:AKJ09_01258

4. Dienelactone Hydrolase, EC 3.1.1.45
   3-Chloro-2-methylmaleylacetate + H+ → 3-Chloro-2-methyldienelactone + H2O  (cytosol)
   Genes: llu:AKJ09_01258

5. 4-Hydroxybenzaldehyde:NADP+ oxidoreductase, EC 1.2.1.7
   H2O + NADP + p-Hydroxybenzaldehyde → NADPH + 2 H+ + 4-Hydroxybenzoate  (cytosol)

Subsystem: Toluene degradation